One subsystem of EMBL GEMs Delftia acidovorans SPH 1, a genome-scale metabolic model of Delftia acidovorans SPH 1: 5 reactions and 5 genes.
The model file names no subsystems; reactions are grouped by the subsystem or pathway that their identifiers have in BiGG, VMH, KEGG or MetaCyc, so a group may be only a fragment of its pathway.

1. 3-hydroxyacyl-CoA dehydratase (3-hydroxyisobutyryl-CoA) (mitochondria), EC 4.2.1.17
   H2O + 2-Methylprop-2-enoyl-CoA → (S)-3-Hydroxyisobutyryl-CoA  (cytosol)

2. 2 Methylprop 2 enoyl CoA  2 Methylbut 2 enoyl CoA, EC 4.2.1.17
   H2O + Trans-2-Methylbut-2-enoyl-CoA ⇌ (S)-3-Hydroxy-2-methylbutyryl-CoA  (cytosol)
   Genes: WP_012204616.1 or WP_012206628.1

3. 3 hydroxyacyl CoA dehydrogenase  2 Methylacetoacetyl CoA, EC 1.1.1.35
   NAD+ + (S)-3-Hydroxy-2-methylbutyryl-CoA ⇌ H+ + NADH + 2-Methyl-3-acetoacetyl-CoA  (cytosol)
   Genes: WP_012203269.1

4. 2-Methylacetyl-CoA thiolase, EC 2.3.1.9
   CoA + 2-Methyl-3-acetoacetyl-CoA → Acetyl-CoA + Propanoyl-CoA  (cytosol)
   Genes: WP_012203270.1 or WP_012205435.1

5. 2-oxoisovalerate dehydrogenase (acylating; 3-methyl-2-oxopentanoate), EC 1.2.1.25
   (S)-3-Methyl-2-oxopentanoate + CoA + NAD+ → CO2 + NADH + 2-Methylbutanoyl-CoA  (cytosol)

Genes: WP_012204616.1, WP_012206628.1, WP_012203269.1, WP_012203270.1, WP_012205435.1

Subsystem: Valine, leucine and isoleucine degradation